Vibrio natriegens (jmcamza/biotech-strains-gems): Amino acids and related molecules
Organism: Vibrio natriegens
7 reactions and 3 genes.
The model file names no subsystems; reactions are grouped by the subsystem or pathway that their identifiers have in BiGG, VMH, KEGG or MetaCyc, so a group may be only a fragment of its pathway.

1. Gamma glutamyltransferase, EC 3.4.19, 3.4.19.13
   Reduced glutathione + H2O ⇌ Cys-Gly + L-Glutamate  (extracellular space)
   Genes: WP_065303021.1

2. O succinylhomoserine lyase  methanethiol, EC 4.2.99.9
   O-Succinyl-L-homoserine + Methanethiol → H+ + L-Methionine + Succinate  (cytosol)

3. L methionine R oxide  H2O2
   Hydrogen peroxide + L-Methionine → H2O + L methionine R oxide  (cytosol)
   Genes: WP_065303241.1

4. L methionine R oxide reductase  trdrd
   Reduced thioredoxin + L methionine R oxide → H2O + L-Methionine + Oxidized thioredoxin  (cytosol)
   Genes: WP_065303241.1

5. L methionine S oxide reductase  H2O2
   Hydrogen peroxide + L-Methionine → H2O + L Methionine S oxide  (cytosol)
   Genes: WP_065303241.1

6. L methionine S oxide reductase  trdrd, EC 1.8.4.13, 1.8.4.14
   Reduced thioredoxin + L Methionine S oxide → H2O + L-Methionine + Oxidized thioredoxin  (cytosol)
   Genes: WP_065303241.1

7. Tryptophanase  L cysteine, EC 4.4.1.1, 4.4.1.28, 4.4.1.8
   L-Cysteine + H2O → H+ + Hydrogen sulfide + Ammonium + Pyruvate  (cytosol)
   Genes: WP_065303100.1

Genes: WP_065303021.1, WP_065303241.1, WP_065303100.1